A KEGG organism pathway
Organism: Haloplanus rubicundus CBA1113 (Prokaryotes > Archaea > Methanobacteriota > Haloplanus)
Genes are placed on KEGG's reference pathway by orthology. The organism may not use every step.

## Interactions and regulation (reference wiring, genes placed by orthology)
- Key: -> activation, -| inhibition, => induced expression, =| repressed expression, --- binding, -+- dissociation, ..> indirect effect, -/- lost interaction, ... state change.
- DU500_10270 [cpxR] => DU500_04765 [degP]; DU500_16955 [PPIA]

## Genes
- DU500_10270: response regulator [K07662]
- DU500_04765: PDZ domain-containing protein [K04771; EC 3.4.21.107]
- DU500_16955: peptidylprolyl isomerase [K03767; EC 5.2.1.8]

This pathway is Cationic antimicrobial peptide (CAMP) resistance - Haloplanus rubicundus CBA1113.
KEGG pathway haj01503
Class: Human Diseases > Drug resistance: antimicrobial

Cationic antimicrobial peptides (CAMPs) play an important role in host defense against microbial infection and are key components of the innate immune response. These are found among all classes of life ranging from prokaryotes to humans. In addition to the natural peptides, thousands of synthetic variants have been produced. CAMPs weaken the integrity of the bacterial inner and outer membranes and subsequently kill bacterial cells. On the other hand, bacteria have developed a number of mechanisms against CAMPs. These resistance mechanisms include decreased affinity to CAMPs by substitution of anionic cell surface constituents with cationic molecules; biosynthesis and crosslinking of cell envelope components; external trapping mechanisms that bind or neutralize the CAMPs by direct secretion of proteins, or the release of CAMPs binding molecules from the host cell surface; membrane efflux pumps; and production of peptidases.
